AGORA2 Escherichia coli 8 0569: Beta-alanine metabolism
Organism: Escherichia coli 8 0569
8 reactions and 16 genes.

reaction | equation | compartment | EC | gene rule | PMID
ABUTD: Aminobutyraldehyde Dehydrogenase | 4-Aminobutanal + Water + Nicotinamide adenine dinucleotide -> 4-Aminobutanoate + 2 proton + Nicotinamide adenine dinucleotide - reduced | cytosol | 1.2.1.-, 1.2.1.19, 1.2.1.3 | (WP_000138632.1 or WP_000183980.1 or WP_000153502.1) or BC17_RS19145 or (BC17_RS04900 or WP_000799956.1) or BC17_RS14965 | -
ABUTR: 4-Aminobutyraldehyde:nad[c]+ oxidoreductase | 4-Aminobutanal + Water + Nicotinamide adenine dinucleotide phosphate <-> 4-Aminobutanoate + 2 proton + Nicotinamide adenine dinucleotide phosphate - reduced | cytosol | 1.2.1.3 | WP_000183980.1 or WP_000138632.1 or WP_000153502.1 | -
ASP1DC: Aspartate 1-Decarboxylase | L-aspartate + proton -> beta-alanine + Carbon dioxide | cytosol | 4.1.1.11, 4.1.1.15 | 1005464.3.125.peg | -
BAMHH: beta-Alanyl-N(pai)-methyl-L-histidine hydrolase | Anserine + Water <-> 3-Methylhistidine + beta-alanine | cytosol | - | WP_000444561.1 | -
CEBALAOR: N-(D-1-carboxyethyl)-beta-alanine:NAD+ oxidoreductase(beta-alanine-forming) | beta-Alanopine + Water + Nicotinamide adenine dinucleotide <-> beta-alanine + proton + Nicotinamide adenine dinucleotide - reduced + Pyruvate | cytosol | - | WP_000624375.1 or BC17_RS21300 | -
NABALAAH: N-Acetyl-beta-alanine amidohydrolase | Water + N-Acetyl-beta-alanine <-> Acetate + beta-alanine | cytosol | - | WP_000271153.1 or BC17_RS18380 or WP_001326623.1 | -
BACOAAL: beta-Alanyl-CoA cmmonia-lyase | beta-Alanyl-CoA <-> proton + Ammonium + acryloyl-CoA(4-) | cytosol | - | WP_001230087.1 or BC17_RS02355 | -
BAMPPALDOX: Beta-Aminopropion Aldehyde:NAD+ Oxidoreductase | beta-Aminopropion aldehyde + Water + Nicotinamide adenine dinucleotide -> beta-alanine + 2 proton + Nicotinamide adenine dinucleotide - reduced | cytosol | - | (WP_000153502.1 or WP_000138632.1 or WP_000183980.1) or BC17_RS14965 | -